D-Glutamine and D-glutamate metabolism in Lactobacillus helveticus
Subsystem of Lactobacillus helveticus CIRM-BIA 953 (Tjmoutinho/Lactobacillus), a genome-scale metabolic model of Lactobacillus helveticus. It holds 3 reactions and 3 genes.
The model file names no subsystems; reactions are grouped by the subsystem or pathway that their identifiers have in BiGG, VMH, KEGG or MetaCyc, so a group may be only a fragment of its pathway.

1. glutamate racemase (rxn00193_c), EC 5.1.1.3
   L-Glutamate ⇌ D-Glutamate  (cytosol)
   Genes: 1226335_._3_._peg_._1331 or 1226335_._3_._peg_._998

2. UDP-N-acetylmuramoyl-L-alanine:D-glutamate ligase(ADP-forming) (rxn02008_c), EC 6.3.2.9
   ATP + D-Glutamate + UDP-N-acetylmuramoyl-L-alanine → ADP + Phosphate + H+ + UDP-N-acetylmuramoyl-L-alanyl-D-glutamate  (cytosol)
   Genes: 1226335_._3_._peg_._2328

3. UDP-N-acetylmuramate:L-alanine ligase (ADP-forming) (rxn02286_c), EC 6.3.2.8
   ATP + L-Alanine + UDP-MurNAc → ADP + Phosphate + H+ + UDP-N-acetylmuramoyl-L-alanine  (cytosol)

Genes: 1226335_._3_._peg_._2328, 1226335_._3_._peg_._1331, 1226335_._3_._peg_._998